A KEGG organism pathway
Organism: Rubellicoccus peritrichatus (Prokaryotes > Bacteria > Verrucomicrobiota > Rubellicoccus) (part 4 of 6)
Projected from a reference pathway through KEGG orthologs, so not all of it need apply to this organism.

Reaction sequence 53 (genes listed for only part of it)
Step 3: 2-Oxo-3-hydroxy-4-phosphobutanoate <=> O-Phospho-4-hydroxy-L-threonine. Reaction R05085. No gene is listed for this step.
Step 4: O-Phospho-4-hydroxy-L-threonine <=> 2-Amino-3-oxo-4-phosphonooxybutyrate. O-Phospho-4-hydroxy-L-threonine + NAD+ <=> 2-Amino-3-oxo-4-phosphonooxybutyrate + NADH + H+ (R05681, EC 1.1.1.262). Catalysed by 4-hydroxythreonine-4-phosphate dehydrogenase: pdxA (RZN69_06105).
Step 5: 2-Amino-3-oxo-4-phosphonooxybutyrate <=> 3-Amino-2-oxopropyl phosphate. 2-Amino-3-oxo-4-phosphonooxybutyrate <=> 3-Amino-2-oxopropyl phosphate + CO2 (R07406, EC 1.1.1.262). Catalysed by 4-hydroxythreonine-4-phosphate dehydrogenase: pdxA.
Step 6: 3-Amino-2-oxopropyl phosphate <=> Pyridoxine phosphate. 3-Amino-2-oxopropyl phosphate + 1-Deoxy-D-xylulose 5-phosphate <=> Pyridoxine phosphate + Orthophosphate + 2 H2O (R05838, EC 2.6.99.2). Catalysed by pyridoxine 5-phosphate synthase: RZN69_05545.
Step 7: Pyridoxine phosphate <=> Pyridoxal phosphate. Pyridoxine phosphate + Oxygen <=> Hydrogen peroxide + Pyridoxal phosphate (R00278, EC 1.4.3.5). Catalysed by pyridoxamine 5'-phosphate oxidase: pdxH (RZN69_04910).

Reaction sequence 54 (genes listed for only part of it)
Step 1: D-Galacturonate <=> D-Tagaturonate (R01983, EC 5.3.1.12). Catalysed by glucuronate isomerase: uxaC.
Step 2: D-Tagaturonate <=> D-Altronate. Reaction R02555. No gene is listed for this step.
Step 3: D-Altronate <=> 2-Dehydro-3-deoxy-D-gluconate. D-Altronate <=> 2-Dehydro-3-deoxy-D-gluconate + H2O (R01540, EC 4.2.1.7). Catalysed by altronate dehydratase large subunit: RZN69_14180.
Step 4: 2-Dehydro-3-deoxy-D-gluconate <=> 2-Dehydro-3-deoxy-6-phospho-D-gluconate. Reaction R01541 (RZN69_20455), as in step 4 of reaction sequence 52.
Step 5: 2-Dehydro-3-deoxy-6-phospho-D-gluconate <=> Pyruvate + D-Glyceraldehyde 3-phosphate. Reaction R05605 (eda), as in step 5 of reaction sequence 52.

Reaction sequence 55
Step 1: Chorismate <=> Prephenate (R01715, EC 5.4.99.5). Catalysed by chorismate mutase: aroQ (RZN69_11695); chorismate mutase / prephenate dehydratase: pheA (RZN69_19390).
Step 2: Prephenate <=> Phenylpyruvate. Prephenate <=> Phenylpyruvate + H2O + CO2 (R01373, EC 4.2.1.51). Catalysed by chorismate mutase / prephenate dehydratase: pheA.
Step 3: Phenylpyruvate <=> L-Phenylalanine. L-Phenylalanine + 2-Oxoglutarate <=> Phenylpyruvate + L-Glutamate (R00694, EC 2.6.1.1, 2.6.1.9). Catalysed by aspartate aminotransferase: RZN69_09750; histidinol-phosphate aminotransferase: hisC.

Reaction sequence 56 (genes listed for only part of it)
Step 1: L-Glutamate <=> 4-Aminobutanoate. L-Glutamate <=> 4-Aminobutanoate + CO2 (R00261, EC 4.1.1.15). Catalysed by glutamate decarboxylase: RZN69_10155.
Step 2: 4-Aminobutanoate <=> Succinate semialdehyde. Reaction R01648 or R10178. No gene is listed for this step.
Step 3: Succinate semialdehyde <=> Succinate. Succinate semialdehyde + NAD+ + H2O <=> Succinate + NADH + H+ (R00713, EC 1.2.1.16). Catalysed by succinate-semialdehyde dehydrogenase / glutarate-semialdehyde dehydrogenase: RZN69_15250. Alternatively: Succinate semialdehyde + NADP+ + H2O <=> Succinate + NADPH + H+ (R00714, EC 1.2.1.16, 1.2.1.79). Catalysed by succinate-semialdehyde dehydrogenase / glutarate-semialdehyde dehydrogenase: RZN69_15250.

Reaction sequence 57
Step 1: Dimethylallyl diphosphate + Isopentenyl diphosphate <=> Geranyl diphosphate. Dimethylallyl diphosphate + Isopentenyl diphosphate <=> Diphosphate + Geranyl diphosphate (R01658, EC 2.5.1.1). Catalysed by geranylgeranyl diphosphate synthase, type I: RZN69_03075; geranylgeranyl diphosphate synthase, type II: RZN69_14605.
Step 2: Geranyl diphosphate + Isopentenyl diphosphate <=> trans,trans-Farnesyl diphosphate. Geranyl diphosphate + Isopentenyl diphosphate <=> Diphosphate + trans,trans-Farnesyl diphosphate (R02003, EC 2.5.1.10). Catalysed by geranylgeranyl diphosphate synthase, type I: RZN69_03075; geranylgeranyl diphosphate synthase, type II: RZN69_14605.
Step 3: trans,trans-Farnesyl diphosphate + Isopentenyl diphosphate <=> Geranylgeranyl diphosphate. trans,trans-Farnesyl diphosphate + Isopentenyl diphosphate <=> Diphosphate + Geranylgeranyl diphosphate (R02061, EC 2.5.1.29). Catalysed by geranylgeranyl diphosphate synthase, type I: RZN69_03075; geranylgeranyl diphosphate synthase, type II: RZN69_14605.

Reaction sequence 58 (genes listed for only part of it)
Step 1: IMP <=> N6-(1,2-Dicarboxyethyl)-AMP. GTP + IMP + L-Aspartate <=> GDP + Orthophosphate + N6-(1,2-Dicarboxyethyl)-AMP (R01135, EC 6.3.4.4). Catalysed by adenylosuccinate synthase: RZN69_03915.
Step 2: N6-(1,2-Dicarboxyethyl)-AMP <=> AMP. N6-(1,2-Dicarboxyethyl)-AMP <=> Fumarate + AMP (R01083, EC 4.3.2.2). Catalysed by adenylosuccinate lyase: purB.
Step 3: AMP => ADP. Reaction R00127 or R00333. No gene is listed for this step.
Step 4: ADP <=> ATP. ATP + NDP <=> ADP + Nucleoside triphosphate (R00331, EC 2.7.4.6). Catalysed by nucleoside-diphosphate kinase: ndk.

Reaction sequence 59 (genes listed for only part of it)
Step 1: UMP <=> UDP. ATP + UMP <=> ADP + UDP (R00158, EC 2.7.4.22). Catalysed by uridylate kinase: pyrH (RZN69_15320).
Step 2: UDP <=> UTP. ATP + UDP <=> ADP + UTP (R00156, EC 2.7.4.6). Catalysed by nucleoside-diphosphate kinase: ndk.
Step 3: UTP <=> CTP. Reaction R00571 or R00573. No gene is listed for this step.
Step 4: CTP <=> CDP. ATP + CDP <=> ADP + CTP (R00570, EC 2.7.4.6). Catalysed by nucleoside-diphosphate kinase: ndk.

Reaction sequence 60 (genes listed for only part of it)
Step 1: D-Ribulose 5-phosphate <=> D-Arabinose 5-phosphate. D-Arabinose 5-phosphate <=> D-Ribulose 5-phosphate (R01530, EC 5.3.1.13). Catalysed by arabinose-5-phosphate isomerase: RZN69_03575.
Step 2: D-Arabinose 5-phosphate <=> 3-Deoxy-D-manno-octulosonate 8-phosphate. 3-Deoxy-D-manno-octulosonate 8-phosphate + Orthophosphate <=> Phosphoenolpyruvate + D-Arabinose 5-phosphate + H2O (R03254, EC 2.5.1.55). Catalysed by 2-dehydro-3-deoxyphosphooctonate aldolase (KDO 8-P synthase): kdsA (RZN69_21955).
Step 3: 3-Deoxy-D-manno-octulosonate 8-phosphate <=> 3-Deoxy-D-manno-octulosonate. Reaction R03350. No gene is listed for this step.
Step 4: 3-Deoxy-D-manno-octulosonate <=> CMP-3-deoxy-D-manno-octulosonate. CTP + 3-Deoxy-D-manno-octulosonate <=> Diphosphate + CMP-3-deoxy-D-manno-octulosonate (R03351, EC 2.7.7.38). Catalysed by 3-deoxy-manno-octulosonate cytidylyltransferase (CMP-KDO synthetase): kdsB (RZN69_03580).

Reaction sequence 61 (genes listed for only part of it)
Step 1: Tetrahydrofolate <=> 5,10-Methylenetetrahydrofolate. Reaction R00945 (glyA), as in step 1 of reaction sequence 49.
Step 2: 5,10-Methylenetetrahydrofolate <=> 5,10-Methenyltetrahydrofolate. 5,10-Methylenetetrahydrofolate + NADP+ <=> 5,10-Methenyltetrahydrofolate + NADPH (R01220, EC 1.5.1.5). Catalysed by methylenetetrahydrofolate dehydrogenase (NADP+) / methenyltetrahydrofolate cyclohydrolase: folD (RZN69_01045).
Step 3: 5,10-Methenyltetrahydrofolate <=> 10-Formyltetrahydrofolate. 5,10-Methenyltetrahydrofolate + H2O <=> 10-Formyltetrahydrofolate + H+ (R01655, EC 3.5.4.9). Catalysed by methylenetetrahydrofolate dehydrogenase (NADP+) / methenyltetrahydrofolate cyclohydrolase: folD.
Step 4: 10-Formyltetrahydrofolate <=> Tetrahydrofolate. Reaction R00943. No gene is listed for this step.

Reaction sequence 62 (genes listed for only part of it)
Step 1: Pyruvate <=> (R)-2-Methylmalate. Reaction R07399. No gene is listed for this step.
Step 2: (R)-2-Methylmalate <=> 2-Methylmaleate. (R)-2-Methylmalate <=> 2-Methylmaleate + H2O (R03896, EC 4.2.1.35). Catalysed by 3-isopropylmalate/(R)-2-methylmalate dehydratase large subunit: leuC; 3-isopropylmalate/(R)-2-methylmalate dehydratase small subunit: leuD.
Step 3: 2-Methylmaleate <=> D-erythro-3-Methylmalate. 2-Methylmaleate + H2O <=> D-erythro-3-Methylmalate (R03898, EC 4.2.1.35). Catalysed by 3-isopropylmalate/(R)-2-methylmalate dehydratase large subunit: leuC; 3-isopropylmalate/(R)-2-methylmalate dehydratase small subunit: leuD.
Step 4: D-erythro-3-Methylmalate <=> 2-Oxobutanoate. 2-Oxobutanoate + CO2 + NADH + H+ <=> D-erythro-3-Methylmalate + NAD+ (R00994, EC 1.1.1.85). Catalysed by 3-isopropylmalate dehydrogenase: leuB.

Reaction sequence 63 (genes listed for only part of it)
Step 1: D-Galactose <=> alpha-D-Galactose (R10619, EC 5.1.3.3). Catalysed by aldose 1-epimerase: RZN69_01620.
Step 2: alpha-D-Galactose <=> alpha-D-Galactose 1-phosphate. ATP + alpha-D-Galactose <=> ADP + alpha-D-Galactose 1-phosphate (R01092, EC 2.7.1.6). Catalysed by galactokinase: galK (RZN69_15365).
Step 3: alpha-D-Galactose 1-phosphate + UDP-glucose <=> UDP-alpha-D-galactose + D-Glucose 1-phosphate. Reaction R00955. No gene is listed for this step.
Step 4: UDP-alpha-D-galactose <=> UDP-glucose. Reaction R00291 (galE), as in step 1 of reaction sequence 36.

Reaction sequence 64 (genes listed for only part of it)
Step 1: UDP-glucose <=> UDP-glucuronate. Reaction R00286 (RZN69_07355), as in step 1 of reaction sequence 35.
Step 2: UDP-glucuronate <=> UDP-L-Ara4O. Reaction R07658. No gene is listed for this step.
Step 3: UDP-L-Ara4O <=> UDP-L-Ara4N. Reaction R07659. No gene is listed for this step.
Step 4: UDP-L-Ara4N <=> UDP-L-Ara4FN. Reaction R07660. No gene is listed for this step.
Step 5: UDP-L-Ara4FN <=> Undecaprenyl phosphate alpha-L-Ara4FN. UDP-L-Ara4FN + di-trans,poly-cis-Undecaprenyl phosphate <=> Undecaprenyl phosphate alpha-L-Ara4FN + UDP (R07661, EC 2.4.2.53). Catalysed by undecaprenyl-phosphate 4-deoxy-4-formamido-L-arabinose transferase: RZN69_06050.
Step 6: Undecaprenyl phosphate alpha-L-Ara4FN <=> Undecaprenyl phosphate alpha-L-Ara4N. Undecaprenyl phosphate alpha-L-Ara4FN + H2O <=> Undecaprenyl phosphate alpha-L-Ara4N + Formate (R07662, EC 3.5.1.-). Catalysed by undecaprenyl phosphate-alpha-L-ara4FN deformylase: RZN69_18885.

Reaction sequence 65 (genes listed for only part of it)
Step 1: Octanoyl-[acp] <=> [Lipoyl-carrier protein E2]-N6-octanoyl-L-lysine. Reaction R12427. No gene is listed for this step.
Step 2: [Lipoyl-carrier protein E2]-N6-octanoyl-L-lysine <=> Enzyme N6-(dihydrolipoyl)lysine. [Lipoyl-carrier protein E2]-N6-octanoyl-L-lysine + [Fe-S] cluster scaffold protein carrying a [4Fe-4S]2+ cluster + 2 S-Adenosyl-L-methionine + 2 Reduced [2Fe-2S] ferredoxin + 8 H+ <=> Enzyme N6-(dihydrolipoyl)lysine + [Fe-S] cluster scaffold protein + 2 Hydrogen sulfide + 4 Fe2+ + 2 L-Methionine + 2 5'-Deoxyadenosine + 2 Oxidized [2Fe-2S] ferredoxin (R12423, EC 2.8.1.8). Catalysed by lipoyl synthase: lipA (RZN69_18785).
Step 3: From the substrate of step 1: Octanoyl-[acp] <=> [Glycine cleavage system H]-N6-octanoyl-L-lysine. Octanoyl-[acp] + Glycine cleavage system H <=> [Glycine cleavage system H]-N6-octanoyl-L-lysine + Acyl-carrier protein (R12428, EC 2.3.1.181). Catalysed by lipoyl(octanoyl) transferase: RZN69_19320.
Step 4: [Glycine cleavage system H]-N6-octanoyl-L-lysine <=> Dihydrolipoylprotein. [Glycine cleavage system H]-N6-octanoyl-L-lysine + [Fe-S] cluster scaffold protein carrying a [4Fe-4S]2+ cluster + 2 S-Adenosyl-L-methionine + 2 Reduced [2Fe-2S] ferredoxin + 8 H+ <=> Dihydrolipoylprotein + [Fe-S] cluster scaffold protein + 2 Hydrogen sulfide + 4 Fe2+ + 2 L-Methionine + 2 5'-Deoxyadenosine + 2 Oxidized [2Fe-2S] ferredoxin (R12424, EC 2.8.1.8). Catalysed by lipoyl synthase: lipA.

Reaction sequence 66 (genes listed for only part of it)
Step 1: Betaine <=> N,N-Dimethylglycine. Reaction R13016. No gene is listed for this step.
Step 2: N,N-Dimethylglycine <=> Sarcosine. Reaction R01564 or R01565 or R13028. No gene is listed for this step.
Step 3: Sarcosine <=> Glycine. Sarcosine + H2O + Oxygen <=> Glycine + Formaldehyde + Hydrogen peroxide (R00610, EC 1.5.3.1). Catalysed by sarcosine oxidase: solA (RZN69_01355).
Step 4: Glycine <=> L-Serine. Reaction R00945 (glyA), as in step 1 of reaction sequence 49.
Step 5: L-Serine <=> Pyruvate. L-Serine <=> Pyruvate + Ammonia (R00220, EC 4.3.1.19). Catalysed by threonine dehydratase: RZN69_05850.

Reaction sequence 67 (genes listed for only part of it)
Step 1: 5-(2-Hydroxyethyl)-4-methylthiazole <=> 4-Methyl-5-(2-phosphooxyethyl)thiazole. Reaction R04448. No gene is listed for this step.
Step 2: New starting compound: 4-Amino-5-hydroxymethyl-2-methylpyrimidine <=> 4-Amino-2-methyl-5-(phosphooxymethyl)pyrimidine. ATP + 4-Amino-5-hydroxymethyl-2-methylpyrimidine <=> ADP + 4-Amino-2-methyl-5-(phosphooxymethyl)pyrimidine (R03471, EC 2.7.1.49). Catalysed by hydroxymethylpyrimidine/phosphomethylpyrimidine kinase: thiD.
Step 3: 4-Amino-2-methyl-5-(phosphooxymethyl)pyrimidine <=> 4-Amino-5-hydroxymethyl-2-methylpyrimidine diphosphate. Reaction R04509 (thiD), as in step 7 of reaction sequence 50.
Step 4: 4-Amino-5-hydroxymethyl-2-methylpyrimidine diphosphate + 4-Methyl-5-(2-phosphooxyethyl)thiazole <=> Thiamin monophosphate. 4-Amino-5-hydroxymethyl-2-methylpyrimidine diphosphate + 4-Methyl-5-(2-phosphooxyethyl)thiazole <=> Diphosphate + Thiamin monophosphate (R03223, EC 2.5.1.3). Catalysed by thiamine-phosphate pyrophosphorylase: thiE.

Reaction sequence 68 (genes listed for only part of it)
Step 1: D-Fructose 6-phosphate <=> D-Mannose 6-phosphate. D-Mannose 6-phosphate <=> D-Fructose 6-phosphate (R00772, EC 5.3.1.8). Catalysed by mannose-6-phosphate isomerase: RZN69_00040, RZN69_21590.
Step 2: D-Mannose 6-phosphate <=> D-Mannose 1-phosphate. Reaction R01818. No gene is listed for this step.
Step 3: D-Mannose 1-phosphate <=> GDP-mannose. GTP + D-Mannose 1-phosphate <=> Diphosphate + GDP-mannose (R00885, EC 2.7.7.13). Catalysed by mannose-1-phosphate guanylyltransferase: RZN69_00455.
Step 4: GDP-mannose <=> GDP-4-dehydro-6-deoxy-D-mannose. Reaction R00888 (gmd), as in step 1 of reaction sequence 34.
Step 5: GDP-4-dehydro-6-deoxy-D-mannose <=> GDP-4-amino-4,6-dideoxy-alpha-D-mannose. Reaction R10460. No gene is listed for this step.

Reaction sequence 69 (genes listed for only part of it)
Step 1: 3-Phospho-D-glycerate <=> 3-Phosphonooxypyruvate. 3-Phospho-D-glycerate + NAD+ <=> 3-Phosphonooxypyruvate + NADH + H+ (R01513, EC 1.1.1.95). Catalysed by D-3-phosphoglycerate dehydrogenase / 2-oxoglutarate reductase: serA (RZN69_02030), RZN69_20465.
Step 2: 3-Phosphonooxypyruvate <=> O-Phospho-L-serine. Reaction R04173. No gene is listed for this step.
Step 3: O-Phospho-L-serine <=> L-Serine. O-Phospho-L-serine + H2O <=> L-Serine + Orthophosphate (R00582, EC 3.1.3.3). Catalysed by phosphoserine / homoserine phosphotransferase: thrH.

Reaction sequence 70 (genes listed for only part of it)
Step 1: L-Methionine <=> S-Adenosyl-L-methionine. Orthophosphate + Diphosphate + S-Adenosyl-L-methionine <=> ATP + L-Methionine + H2O (R00177, EC 2.5.1.6). Catalysed by S-adenosylmethionine synthetase: metK (RZN69_04055).
Step 2: S-Adenosyl-L-methionine <=> S-Adenosyl-L-homocysteine. Reaction R04858. No gene is listed for this step.
Step 3: S-Adenosyl-L-homocysteine <=> L-Homocysteine. S-Adenosyl-L-homocysteine + H2O <=> Adenosine + L-Homocysteine (R00192, EC 3.13.2.1). Catalysed by adenosylhomocysteinase: ahcY (RZN69_04060).
Step 4: L-Serine + L-Homocysteine <=> L-Cystathionine. Reaction R01290. No gene is listed for this step.

Reaction sequence 71 (genes listed for only part of it)
Step 1: Propanoyl-CoA <=> (S)-Methylmalonyl-CoA. Reaction R01859. No gene is listed for this step.
Step 2: (S)-Methylmalonyl-CoA <=> (R)-Methylmalonyl-CoA. (R)-Methylmalonyl-CoA <=> (S)-Methylmalonyl-CoA (R02765, EC 5.1.99.1). Catalysed by methylmalonyl-CoA/ethylmalonyl-CoA epimerase: mce (RZN69_16420).
Step 3: (R)-Methylmalonyl-CoA <=> Succinyl-CoA (R00833, EC 5.4.99.2). Catalysed by methylmalonyl-CoA mutase: RZN69_16425, scpA (RZN69_16430).

Reaction sequence 72 (genes listed for only part of it)
Step 1: GMP <=> Guanosine. GMP + H2O <=> Guanosine + Orthophosphate (R01227, EC 3.1.3.5). Catalysed by 5'/3'-nucleotidase: RZN69_15995.
Step 2: Guanosine <=> Guanine. Guanosine + Orthophosphate <=> Guanine + alpha-D-Ribose 1-phosphate (R02147, EC 2.4.2.1). Catalysed by purine/pyrimidine-nucleoside phosphorylase: RZN69_03825.
Step 3: Guanine <=> Xanthine. Reaction R01676. No gene is listed for this step.
Step 4: Xanthine <=> Urate. Reaction R02103 or R02107. No gene is listed for this step.

Reaction sequence 73 (genes listed for only part of it)
Step 1: Sedoheptulose 7-phosphate <=> D-glycero-alpha-D-manno-Heptose 7-phosphate (R09769, EC 5.3.1.28). Catalysed by D-sedoheptulose 7-phosphate isomerase: gmhA.
Step 2: D-glycero-alpha-D-manno-Heptose 7-phosphate <=> D-glycero-alpha-D-manno-Heptose 1,7-bisphosphate. Reaction R09770. No gene is listed for this step.
Step 3: D-glycero-alpha-D-manno-Heptose 1,7-bisphosphate <=> D-glycero-alpha-D-manno-Heptose 1-phosphate. D-glycero-alpha-D-manno-Heptose 1,7-bisphosphate + H2O <=> D-glycero-alpha-D-manno-Heptose 1-phosphate + Orthophosphate (R09771, EC 3.1.3.83). Catalysed by D-glycero-D-manno-heptose 1,7-bisphosphate phosphatase: RZN69_05905.
Step 4: D-glycero-alpha-D-manno-Heptose 1-phosphate <=> GDP-D-glycero-alpha-D-manno-heptose. Reaction R09772. No gene is listed for this step.

Reaction sequence 74 (genes listed for only part of it)
Step 1: Lycopene <=> gamma-Carotene (R05341, EC 5.5.1.19). Catalysed by lycopene beta-cyclase: RZN69_00385.
Step 2: gamma-Carotene <=> beta-Carotene (R03824, EC 5.5.1.19). Catalysed by lycopene beta-cyclase: RZN69_00385.
Step 3: beta-Carotene => beta-Cryptoxanthin. Reaction R07558. No gene is listed for this step.
Step 4: beta-Cryptoxanthin => Zeaxanthin. Reaction R07559. No gene is listed for this step.

Further reactions
* (2S)-Ethylmalonyl-CoA <=> (2R)-Ethylmalonyl-CoA (R09979, EC 5.1.99.1). Catalysed by methylmalonyl-CoA/ethylmalonyl-CoA epimerase: mce.
* 2-Oxoglutarate <=> L-Glutamate. L-Glutamate + NADP+ + H2O <=> 2-Oxoglutarate + Ammonia + NADPH + H+ (R00248, EC 1.4.1.13, 1.4.1.4). Catalysed by glutamate dehydrogenase (NADP+): gdhA (RZN69_18280); glutamate synthase (NADPH) small chain: RZN69_03835.
* D-Erythrose 4-phosphate + Glycerone phosphate <=> Sedoheptulose 1,7-bisphosphate. Sedoheptulose 1,7-bisphosphate <=> Glycerone phosphate + D-Erythrose 4-phosphate (R01829, EC 4.1.2.13). Catalysed by fructose-bisphosphate aldolase, class I: RZN69_05200.
* 5'-Methylthioadenosine <=> 5-Methylthio-D-ribose. 5'-Methylthioadenosine + H2O <=> Adenine + 5-Methylthio-D-ribose (R01401, EC 3.2.2.9). Catalysed by adenosylhomocysteine nucleosidase: RZN69_09535.
* Uroporphyrinogen III <=> Precorrin 2. 2 S-Adenosyl-L-methionine + Uroporphyrinogen III <=> 2 S-Adenosyl-L-homocysteine + Precorrin 2 (R03194, EC 2.1.1.107). Catalysed by uroporphyrinogen III methyltransferase / synthase: cobA.
* 5-Aminopentanamide <=> 5-Aminopentanoate. 5-Aminopentanamide + H2O <=> 5-Aminopentanoate + Ammonia (R02273, EC 3.5.1.30). Catalysed by 5-aminopentanamidase: RZN69_21110.
* 5-Oxopentanoate <=> Glutarate. 5-Oxopentanoate + NAD+ + H2O <=> Glutarate + NADH + H+ (R02401, EC 1.2.1.20). Catalysed by succinate-semialdehyde dehydrogenase / glutarate-semialdehyde dehydrogenase: RZN69_15250.
* L-2-Aminoadipate <=> 2-Oxoadipate. L-2-Aminoadipate + 2-Oxoglutarate <=> 2-Oxoadipate + L-Glutamate (R01939, EC 2.6.1.39). Catalysed by 2-aminoadipate transaminase: RZN69_20720.
* 2-Phosphoglycolate <=> Glycolate. 2-Phosphoglycolate + H2O <=> Glycolate + Orthophosphate (R01334, EC 3.1.3.18). Catalysed by phosphoglycolate phosphatase: RZN69_07260.
* Glycolate + Oxygen <=> Glyoxylate + Hydrogen peroxide (R00475, EC 1.1.3.15). Catalysed by glycolate dehydrogenase FAD-linked subunit: RZN69_13505.
* Glyoxylate + L-Glutamate <=> 2-Oxoglutarate + Glycine. Glycine + 2-Oxoglutarate <=> Glyoxylate + L-Glutamate (R00372, EC 2.6.1.-). Catalysed by 2-aminoadipate transaminase: RZN69_20720.
* Glyoxylate <=> Glycine. L-Alanine + Glyoxylate <=> Pyruvate + Glycine (R00369, EC 2.6.1.-). Catalysed by 2-aminoadipate transaminase: RZN69_20720.
* Uridine <=> alpha-D-Ribose 1-phosphate. Uridine + Orthophosphate <=> Uracil + alpha-D-Ribose 1-phosphate (R01876, EC 2.4.2.2). Catalysed by pyrimidine-nucleoside phosphorylase: RZN69_15950; purine/pyrimidine-nucleoside phosphorylase: RZN69_03825.
* D-Ribulose 1-phosphate <=> Glycerone phosphate. D-Ribulose 1-phosphate <=> Glycerone phosphate + Glycolaldehyde (R12696, EC 4.1.2.17). Catalysed by L-fuculose-phosphate aldolase: RZN69_00620.
* Chorismate <=> 4-Hydroxybenzoate. 4-Hydroxybenzoate + Pyruvate <=> Chorismate (R01302, EC 4.1.3.40). Catalysed by chorismate lyase / 3-hydroxybenzoate synthase: RZN69_04390.
* 2-Methoxy-6-all-trans-polyprenyl-1,4-benzoquinol <=> 5-Methoxy-2-methyl-3-(all-trans-polyprenyl)benzene-1,4-diol. S-Adenosyl-L-methionine + 2-Methoxy-6-all-trans-polyprenyl-1,4-benzoquinol <=> S-Adenosyl-L-homocysteine + 5-Methoxy-2-methyl-3-(all-trans-polyprenyl)benzene-1,4-diol (R09737, EC 2.1.1.201). Catalysed by demethylmenaquinone methyltransferase / 2-methoxy-6-polyprenyl-1,4-benzoquinol methylase: RZN69_04370, ubiE.
* beta-D-Glucuronoside <=> D-Glucuronate. H2O + beta-D-Glucuronoside <=> D-Glucuronate + Alcohol (R01478, EC 3.2.1.31). Catalysed by beta-glucuronidase: RZN69_10100, RZN69_22100.
* Xylitol <=> D-Xylulose. Xylitol + NAD+ <=> D-Xylulose + NADH + H+ (R01896, EC 1.1.1.14). Catalysed by L-iditol 2-dehydrogenase: RZN69_06555.
* D-Xylulose <=> D-Xylulose 5-phosphate. ATP + D-Xylulose <=> ADP + D-Xylulose 5-phosphate (R01639, EC 2.7.1.17). Catalysed by xylulokinase: RZN69_20125.
* N-Succinyl-2-L-amino-6-oxoheptanedioate <=> N-Succinyl-LL-2,6-diaminoheptanedioate. N-Succinyl-LL-2,6-diaminoheptanedioate + 2-Oxoglutarate <=> N-Succinyl-2-L-amino-6-oxoheptanedioate + L-Glutamate (R04475, EC 2.6.1.17). Catalysed by acetylornithine/N-succinyldiaminopimelate aminotransferase: RZN69_03225.
* Cob(II)yrinate a,c diamide <=> Adenosyl cobyrinate a,c diamide. 2 ATP + 2 Cob(II)yrinate a,c diamide + [Reduced NADPH---hemoprotein reductase] <=> 2 Triphosphate + 2 Adenosyl cobyrinate a,c diamide + [Oxidized NADPH---hemoprotein reductase] (R12184, EC 2.5.1.17). Catalysed by cob(I)alamin adenosyltransferase: RZN69_05250, RZN69_11830.
* (GlcA)2 (GlcNAc)1 (S)1 <=> (GlcA)1 (GlcNAc)1 (S)1. G13040 + H2O <=> G09660 + D-Glucuronate (R07818, EC 3.2.1.31). Catalysed by beta-glucuronidase: RZN69_10100, RZN69_22100.
* (Z)-But-2-ene-1,2,3-tricarboxylate <=> (2S,3R)-3-Hydroxybutane-1,2,3-tricarboxylate. (2S,3R)-3-Hydroxybutane-1,2,3-tricarboxylate <=> (Z)-But-2-ene-1,2,3-tricarboxylate + H2O (R04425, EC 4.2.1.99). Catalysed by aconitate hydratase A / 2-methylisocitrate dehydratase: acnA.
* L-Leucine <=> 4-Methyl-2-oxopentanoate. L-Leucine + 2-Oxoglutarate <=> 4-Methyl-2-oxopentanoate + L-Glutamate (R01090, EC 2.6.1.42). Catalysed by branched-chain amino acid aminotransferase: ilvE.
* D-Glyceraldehyde 3-phosphate + Pyruvate <=> 1-Deoxy-D-xylulose 5-phosphate. Pyruvate + D-Glyceraldehyde 3-phosphate <=> 1-Deoxy-D-xylulose 5-phosphate + CO2 (R05636, EC 2.2.1.7). Catalysed by 1-deoxy-D-xylulose-5-phosphate synthase: dxs (RZN69_20830).
* 1-Deoxy-D-xylulose 5-phosphate <=> 2-C-Methyl-D-erythritol 4-phosphate. 2-C-Methyl-D-erythritol 4-phosphate + NADP+ <=> 1-Deoxy-D-xylulose 5-phosphate + NADPH + H+ (R05688, EC 1.1.1.267). Catalysed by 1-deoxy-D-xylulose-5-phosphate reductoisomerase: dxr (RZN69_08050).
* 2-C-Methyl-D-erythritol 2,4-cyclodiphosphate <=> 1-Hydroxy-2-methyl-2-butenyl 4-diphosphate. 2-C-Methyl-D-erythritol 2,4-cyclodiphosphate + 2 Reduced ferredoxin <=> 1-Hydroxy-2-methyl-2-butenyl 4-diphosphate + H2O + 2 Oxidized ferredoxin (R08689, EC 1.17.7.1). Catalysed by (E)-4-hydroxy-3-methylbut-2-enyl-diphosphate synthase: ispG (RZN69_00360).
* 2-C-Methyl-D-erythritol 2,4-cyclodiphosphate <=> 1-Hydroxy-2-methyl-2-butenyl 4-diphosphate. 1-Hydroxy-2-methyl-2-butenyl 4-diphosphate + H2O + Oxidized flavodoxin <=> 2-C-Methyl-D-erythritol 2,4-cyclodiphosphate + Reduced flavodoxin (R10859, EC 1.17.7.3). Catalysed by (E)-4-hydroxy-3-methylbut-2-enyl-diphosphate synthase: ispG.
* Oxaloacetate <=> L-Aspartate. L-Aspartate + 2-Oxoglutarate <=> Oxaloacetate + L-Glutamate (R00355, EC 2.6.1.1). Catalysed by aspartate aminotransferase: RZN69_09750.
* Anthraniloyl-CoA <=> 2-Methylquinolin-4-ol. Anthraniloyl-CoA + 2 Malonyl-CoA <=> 2-Methylquinolin-4-ol + 3 CO2 + 3 CoA (R12049, EC 2.3.1.-). Catalysed by acyl carrier protein: RZN69_04415, RZN69_06950, RZN69_21915.
* Indoleglycerol phosphate <=> Indole. Indoleglycerol phosphate <=> Indole + D-Glyceraldehyde 3-phosphate (R02340, EC 4.2.1.20). Catalysed by tryptophan synthase alpha chain: trpA; tryptophan synthase beta chain: trpB.
* Acetate <=> Acetyl-CoA. ATP + Acetate + CoA <=> AMP + Diphosphate + Acetyl-CoA (R00235, EC 6.2.1.1). Catalysed by acetyl-CoA synthetase: acs (RZN69_09075).
* D-Galactonate <=> 2-Dehydro-3-deoxy-D-galactonate. D-Galactonate <=> 2-Dehydro-3-deoxy-D-galactonate + H2O (R03033, EC 4.2.1.6). Catalysed by galactonate dehydratase: RZN69_08805.
* IMP <=> Inosine. IMP + H2O <=> Inosine + Orthophosphate (R01126, EC 3.1.3.5). Catalysed by 5'/3'-nucleotidase: RZN69_15995.
* AMP <=> Adenosine. AMP + H2O <=> Adenosine + Orthophosphate (R00183, EC 3.1.3.5). Catalysed by 5'/3'-nucleotidase: RZN69_15995.
* Inosine <=> Hypoxanthine. Inosine + Orthophosphate <=> Hypoxanthine + alpha-D-Ribose 1-phosphate (R01863, EC 2.4.2.1). Catalysed by purine/pyrimidine-nucleoside phosphorylase: RZN69_03825.
* Thiamin monophosphate <=> Thiamine. Thiamin monophosphate + H2O <=> Thiamine + Orthophosphate (R02135, EC 3.1.3.1, 3.1.3.100). Catalysed by alkaline phosphatase: RZN69_07785; ribosome biogenesis GTPase / thiamine phosphate phosphatase: rsgA (RZN69_13670).
* L-Threonine <=> 2-Oxobutanoate. L-Threonine <=> 2-Oxobutanoate + Ammonia (R00996, EC 4.3.1.19). Catalysed by threonine dehydratase: RZN69_05850.
* S-Adenosyl-L-homocysteine <=> S-Ribosyl-L-homocysteine. S-Adenosyl-L-homocysteine + H2O <=> S-Ribosyl-L-homocysteine + Adenine (R00194, EC 3.2.2.9). Catalysed by adenosylhomocysteine nucleosidase: RZN69_09535.
* 7,8-Dihydroneopterin 3'-triphosphate <=> 6-Pyruvoyltetrahydropterin. 7,8-Dihydroneopterin 3'-triphosphate <=> 6-Pyruvoyltetrahydropterin + Triphosphate (R04286, EC 4.2.3.12). Catalysed by 6-pyruvoyltetrahydropterin/6-carboxytetrahydropterin synthase: RZN69_05630.
* UDP-N-acetyl-alpha-D-glucosamine <=> UDP-N-acetyl-3-(1-carboxyvinyl)-D-glucosamine. Phosphoenolpyruvate + UDP-N-acetyl-alpha-D-glucosamine <=> UDP-N-acetyl-3-(1-carboxyvinyl)-D-glucosamine + Orthophosphate (R00660, EC 2.5.1.7). Catalysed by UDP-N-acetylglucosamine 1-carboxyvinyltransferase: murA (RZN69_05130).
* Ammonia <=> L-Glutamine. ATP + L-Glutamate + Ammonia <=> ADP + Orthophosphate + L-Glutamine (R00253, EC 6.3.1.2). Catalysed by glutamine synthetase: glnA (RZN69_00715), RZN69_21510, RZN69_21775.
* (2R)-3-Sulfolactate <=> 3-Sulfopyruvate. (2R)-3-Sulfolactate + NAD+ <=> 3-Sulfopyruvate + NADH + H+ (R07136, EC 1.1.1.37). Catalysed by malate dehydrogenase: RZN69_07800.
* L-Tyrosine <=> 3-(4-Hydroxyphenyl)pyruvate. L-Tyrosine + 2-Oxoglutarate <=> 3-(4-Hydroxyphenyl)pyruvate + L-Glutamate (R00734, EC 2.6.1.1, 2.6.1.9). Catalysed by aspartate aminotransferase: RZN69_09750; histidinol-phosphate aminotransferase: hisC.
* O-Phospho-L-homoserine <=> L-Threonine. O-Phospho-L-homoserine + H2O <=> L-Threonine + Orthophosphate (R01466, EC 4.2.3.1). Catalysed by threonine synthase: thrC (RZN69_05980).
* L-Ribulose 5-phosphate <=> D-Xylulose 5-phosphate (R05850, EC 5.1.3.4). Catalysed by L-ribulose-5-phosphate 4-epimerase: araD (RZN69_05100).
* 8-Amino-7-(carboxyamino)nonanoate <=> Dethiobiotin. 8-Amino-7-(carboxyamino)nonanoate + ATP <=> Dethiobiotin + ADP + Orthophosphate (R12934, EC 6.3.3.3). Catalysed by dethiobiotin synthetase: RZN69_01875.
* UDP-N-acetyl-alpha-D-glucosamine <=> UDP-N-acetyl-2-amino-2-deoxy-D-glucuronate. UDP-N-acetyl-alpha-D-glucosamine + 2 NAD+ + H2O <=> UDP-N-acetyl-2-amino-2-deoxy-D-glucuronate + 2 NADH + 2 H+ (R00421, EC 1.1.1.136). Catalysed by UDP-N-acetyl-D-glucosamine dehydrogenase: RZN69_07395.
* UDP-N-acetyl-2-amino-2-deoxy-D-glucuronate <=> UDP-2-acetamido-2-deoxy-alpha-D-ribo-hex-3-uluronate. UDP-N-acetyl-2-amino-2-deoxy-D-glucuronate + NAD+ <=> UDP-2-acetamido-2-deoxy-alpha-D-ribo-hex-3-uluronate + NADH + H+ (R10140, EC 1.1.1.335). Catalysed by UDP-N-acetyl-2-amino-2-deoxyglucuronate dehydrogenase: RZN69_15215.
* Decaprenol phosphate + UDP-N-acetyl-D-glucosamine <=> GlcNAc-pyrophosphoryldecaprenol. UDP-N-acetyl-D-glucosamine + Decaprenol phosphate <=> UMP + GlcNAc-pyrophosphoryldecaprenol (R12075, EC 2.7.8.35). Catalysed by UDP-GlcNAc:undecaprenyl-phosphate/decaprenyl-phosphate GlcNAc-1-phosphate transferase: RZN69_04540.
* N-Acetyl-alpha-D-galactosamine 1-phosphate <=> UDP-N-acetyl-D-galactosamine. UTP + N-Acetyl-alpha-D-galactosamine 1-phosphate <=> Diphosphate + UDP-N-acetyl-D-galactosamine (R10183, EC 2.7.7.83). Catalysed by UDP-N-acetylglucosamine/UDP-N-acetylgalactosamine diphosphorylase: RZN69_04680.
* 1D-myo-Inositol 3-phosphate <=> myo-Inositol. 1D-myo-Inositol 3-phosphate + H2O <=> myo-Inositol + Orthophosphate (R01187, EC 3.1.3.25). Catalysed by myo-inositol-1(or 4)-monophosphatase: RZN69_06720, RZN69_07035.
* L-Arginine <=> Agmatine. L-Arginine <=> Agmatine + CO2 (R00566, EC 4.1.1.19). Catalysed by arginine decarboxylase: speA (RZN69_15920).
* (S)-1-Pyrroline-5-carboxylate <=> L-Proline. L-Proline + NAD+ <=> (S)-1-Pyrroline-5-carboxylate + NADH + H+ (R01248, EC 1.5.1.2). Catalysed by pyrroline-5-carboxylate reductase: proC.
* alpha-D-Glucose 6-phosphate <=> D-Glucose 1-phosphate. D-Glucose 1-phosphate <=> alpha-D-Glucose 6-phosphate (R00959, EC 5.4.2.2). Catalysed by phosphoglucomutase: RZN69_03515.
* L-Arogenate <=> L-Phenylalanine. L-Arogenate <=> L-Phenylalanine + H2O + CO2 (R00691, EC 4.2.1.51). Catalysed by chorismate mutase / prephenate dehydratase: pheA.
* UDP-glucuronate <=> UDP-D-xylose. UDP-glucuronate <=> UDP-D-xylose + CO2 (R01384, EC 4.1.1.35). Catalysed by UDP-glucuronate decarboxylase: RZN69_05990.
* Nitrite <=> Ammonia. Ammonia + 2 H2O + 6 Oxidized ferredoxin <=> Nitrite + 6 Reduced ferredoxin + 6 H+ (R00790, EC 1.7.7.1). Catalysed by ferredoxin-nitrite reductase: RZN69_14900.
* Nitrite <=> Ammonia. Ammonia + 2 H2O + 6 Ferricytochrome c <=> Nitrite + 6 Ferrocytochrome c + 6 H+ (R05712, EC 1.7.2.2). Catalysed by nitrite reductase (cytochrome c-552): RZN69_05410; cytochrome c nitrite reductase small subunit: nrfH (RZN69_05405).
* UDP-N-acetyl-alpha-D-glucosamine <=> UDP-N-acetyl-D-mannosamine (R00420, EC 5.1.3.14). Catalysed by UDP-N-acetylglucosamine 2-epimerase (non-hydrolysing): wecB (RZN69_07480).
* Hexadecanoic acid <=> Palmitoyl-CoA. ATP + Hexadecanoic acid + CoA <=> AMP + Palmitoyl-CoA + Diphosphate (R01280, EC 6.2.1.3). Catalysed by long-chain-fatty-acid---CoA ligase: RZN69_05400, RZN69_06260, RZN69_17055.

The pathway described above: Metabolic pathways - Rubellicoccus peritrichatus
KEGG pathway puo01100
